Pathway: Ether lipid metabolism - Acinetobacter baumannii ACICU
KEGG pathway abc00565
Organism: Acinetobacter baumannii ACICU (Prokaryotes > Bacteria > other Gammaproteobacteria > Acinetobacter)
Genes are placed on KEGG's reference pathway by orthology. The organism may not use every step.
Class: Metabolism > Lipid metabolism

Reactions
O-1-Alk-1-enyl-2-acyl-sn-glycero-3-phosphoethanolamine => 1-(1-Alkenyl)-sn-glycero-3-phosphoethanolamine. O-1-Alk-1-enyl-2-acyl-sn-glycero-3-phosphoethanolamine + H2O <=> 1-(1-Alkenyl)-sn-glycero-3-phosphoethanolamine + Carboxylate (R07379, EC 3.1.1.4). Catalysed by phospholipase A1/A2: ACICU_02030.
O-1-Alk-1-enyl-2-acyl-sn-glycero-3-phosphoethanolamine => 1-Alkenyl-2-acylglycerol. O-1-Alk-1-enyl-2-acyl-sn-glycero-3-phosphoethanolamine + H2O <=> 1-Alkenyl-2-acylglycerol + Ethanolamine phosphate (R07381, EC 3.1.4.3). Catalysed by phospholipase C: ACICU_00064, ACICU_02247.
1-Radyl-2-acyl-sn-glycero-3-phosphocholine => 1-Organyl-2-lyso-sn-glycero-3-phosphocholine. 1-Radyl-2-acyl-sn-glycero-3-phosphocholine + H2O <=> 1-Organyl-2-lyso-sn-glycero-3-phosphocholine + Carboxylate (R07387, EC 3.1.1.4). Catalysed by phospholipase A1/A2: ACICU_02030.
